Thiamine metabolism - Escherichia coli K-12 MG1655
KEGG pathway eco00730
Organism: Escherichia coli K-12 MG1655 (Prokaryotes > Bacteria > Enterobacteria > Escherichia)
Class: Metabolism > Metabolism of cofactors and vitamins

[Thiamine biosynthesis, prokaryotes, AIR (+ DXP/tyrosine) => TMP/TPP (module M00127, complete in this genome)]
1. Sulfur-carrier protein => Adenylyl-[sulfur-carrier protein]. Sulfur-carrier protein + ATP <=> Adenylyl-[sulfur-carrier protein] + Diphosphate (R07459, EC 2.7.7.73). Catalysed by sulfur carrier protein ThiS adenylyltransferase: thiF (b3992).
2. Adenylyl-[sulfur-carrier protein] => Thiocarboxy-[sulfur-carrier protein]. [Enzyme]-S-sulfanylcysteine + Adenylyl-[sulfur-carrier protein] + Reduced acceptor <=> AMP + Thiocarboxy-[sulfur-carrier protein] + [Enzyme]-cysteine + Acceptor (R07461, EC 2.8.1.4). Catalysed by tRNA uracil 4-sulfurtransferase: thiI (b0423).
3. New starting compound: L-Tyrosine => Iminoglycine. L-Tyrosine + S-Adenosyl-L-methionine + Reduced acceptor <=> Iminoglycine + 4-Cresol + 5'-Deoxyadenosine + L-Methionine + Acceptor (R10246, EC 4.1.99.19). Catalysed by 2-iminoacetate synthase: thiH (b3990).
4. 1-Deoxy-D-xylulose 5-phosphate + Iminoglycine + Thiocarboxy-[sulfur-carrier protein] => 2-[(2R,5Z)-2-Carboxy-4-methylthiazol-5(2H)-ylidene]ethyl phosphate. 1-Deoxy-D-xylulose 5-phosphate + Iminoglycine + Thiocarboxy-[sulfur-carrier protein] <=> 2-[(2R,5Z)-2-Carboxy-4-methylthiazol-5(2H)-ylidene]ethyl phosphate + Sulfur-carrier protein + 2 H2O (R10247, EC 2.8.1.10). Catalysed by thiazole synthase: thiG (b3991).
5. 2-[(2R,5Z)-2-Carboxy-4-methylthiazol-5(2H)-ylidene]ethyl phosphate => 2-(2-Carboxy-4-methylthiazol-5-yl)ethyl phosphate. Reaction R09977. No gene is listed for this step.
6. New starting compound: Aminoimidazole ribotide => 4-Amino-2-methyl-5-(phosphooxymethyl)pyrimidine. Aminoimidazole ribotide + S-Adenosyl-L-methionine <=> 4-Amino-2-methyl-5-(phosphooxymethyl)pyrimidine + 5'-Deoxyadenosine + L-Methionine + Formate + CO (R03472, EC 4.1.99.17). Catalysed by phosphomethylpyrimidine synthase: thiC (b3994).
7. 4-Amino-2-methyl-5-(phosphooxymethyl)pyrimidine => 4-Amino-5-hydroxymethyl-2-methylpyrimidine diphosphate. ATP + 4-Amino-2-methyl-5-(phosphooxymethyl)pyrimidine <=> ADP + 4-Amino-5-hydroxymethyl-2-methylpyrimidine diphosphate (R04509, EC 2.7.4.7). Catalysed by hydroxymethylpyrimidine/phosphomethylpyrimidine kinase: thiD (b2103).
8. 4-Amino-5-hydroxymethyl-2-methylpyrimidine diphosphate + 2-(2-Carboxy-4-methylthiazol-5-yl)ethyl phosphate => Thiamin monophosphate. 4-Amino-5-hydroxymethyl-2-methylpyrimidine diphosphate + 2-(2-Carboxy-4-methylthiazol-5-yl)ethyl phosphate <=> Thiamin monophosphate + Diphosphate + CO2 (R10712, EC 2.5.1.3). Catalysed by thiamine-phosphate pyrophosphorylase: thiE (b3993).
9. Thiamin monophosphate => Thiamin diphosphate. ATP + Thiamin monophosphate <=> ADP + Thiamin diphosphate (R00617, EC 2.7.4.16). Catalysed by thiamine-monophosphate kinase: thiL (b0417).

[Thiamine salvage pathway, HMP/HET => TMP (module M00899, complete in this genome)]
1. 5-(2-Hydroxyethyl)-4-methylthiazole => 4-Methyl-5-(2-phosphooxyethyl)thiazole. ATP + 5-(2-Hydroxyethyl)-4-methylthiazole <=> ADP + 4-Methyl-5-(2-phosphooxyethyl)thiazole (R04448, EC 2.7.1.50). Catalysed by hydroxyethylthiazole kinase: thiM (b2104).
2. New starting compound: 4-Amino-5-hydroxymethyl-2-methylpyrimidine => 4-Amino-2-methyl-5-(phosphooxymethyl)pyrimidine. ATP + 4-Amino-5-hydroxymethyl-2-methylpyrimidine <=> ADP + 4-Amino-2-methyl-5-(phosphooxymethyl)pyrimidine (R03471, EC 2.7.1.49). Catalysed by hydroxymethylpyrimidine/phosphomethylpyrimidine kinase: thiD.
3. 4-Amino-2-methyl-5-(phosphooxymethyl)pyrimidine => 4-Amino-5-hydroxymethyl-2-methylpyrimidine diphosphate. Reaction R04509 (thiD), as in step 7 of module M00127.
4. 4-Amino-5-hydroxymethyl-2-methylpyrimidine diphosphate + 4-Methyl-5-(2-phosphooxyethyl)thiazole => Thiamin monophosphate. 4-Amino-5-hydroxymethyl-2-methylpyrimidine diphosphate + 4-Methyl-5-(2-phosphooxyethyl)thiazole <=> Diphosphate + Thiamin monophosphate (R03223, EC 2.5.1.3). Catalysed by thiamine-phosphate pyrophosphorylase: thiE.

[Further reactions]
* Thiamin monophosphate => Thiamine. Thiamin monophosphate + H2O <=> Thiamine + Orthophosphate (R02135, EC 3.1.3.1, 3.1.3.100). Catalysed by alkaline phosphatase: phoA (b0383); ribosome biogenesis GTPase / thiamine phosphate phosphatase: rsgA (b4161).
* Thiamin diphosphate => Thiamin monophosphate. Thiamin diphosphate + H2O <=> Thiamin monophosphate + Orthophosphate (R00615, EC 3.6.1.-). Catalysed by ribosome biogenesis GTPase / thiamine phosphate phosphatase: rsgA.
* Thiamin diphosphate => Thiamin triphosphate. Thiamin diphosphate + ADP <=> Thiamin triphosphate + AMP (R11319, EC 2.7.4.3). Catalysed by adenylate kinase: adk (b0474).
* Thiamine => Thiamin monophosphate. ATP + Thiamine <=> ADP + Thiamin monophosphate (R02134, EC 2.7.1.89). Catalysed by thiamine kinase: thiK (b1106).
* D-Glyceraldehyde 3-phosphate + Pyruvate => 1-Deoxy-D-xylulose 5-phosphate. Pyruvate + D-Glyceraldehyde 3-phosphate <=> 1-Deoxy-D-xylulose 5-phosphate + CO2 (R05636, EC 2.2.1.7). Catalysed by 1-deoxy-D-xylulose-5-phosphate synthase: dxs (b0420).
* [Enzyme]-cysteine + L-Cysteine => [Enzyme]-S-sulfanylcysteine. [Enzyme]-cysteine + L-Cysteine <=> [Enzyme]-S-sulfanylcysteine + L-Alanine (R07460, EC 2.8.1.7). Catalysed by cysteine desulfurase: iscS (b2530).

[Compounds on the reference map, across all species]
NAD+; Pyridoxal phosphate; Pyruvate; Glycine; Thiamin diphosphate; L-Tyrosine; L-Cysteine; D-Glyceraldehyde 3-phosphate; Thiamine; Thiamin monophosphate; 4-Amino-5-hydroxymethyl-2-methylpyrimidine; Thiamine acetic acid; Thiamin triphosphate; Aminoimidazole ribotide; 5-(2-Hydroxyethyl)-4-methylthiazole; 4-Methyl-5-(2-phosphooxyethyl)thiazole; 4-Amino-2-methyl-5-(phosphooxymethyl)pyrimidine; 4-Amino-5-hydroxymethyl-2-methylpyrimidine diphosphate; Thiamine aldehyde; 1-Deoxy-D-xylulose 5-phosphate; Iminoglycine; Sulfur-carrier protein; [Enzyme]-cysteine; [Enzyme]-S-sulfanylcysteine; Adenylyl-[sulfur-carrier protein]; Thiocarboxy-[sulfur-carrier protein]; N-Formyl-4-amino-5-aminomethyl-2-methylpyrimidine; 2-[(2R,5Z)-2-Carboxy-4-methylthiazol-5(2H)-ylidene]ethyl phosphate; 2-(2-Carboxy-4-methylthiazol-5-yl)ethyl phosphate; 4-Amino-5-aminomethyl-2-methylpyrimidine; ADP-5-ethyl-4-methylthiazole-2-carboxylate

[Modules complete in this genome]
* Thiamine biosynthesis, prokaryotes, AIR (+ DXP/tyrosine) => TMP/TPP (M00127)
* Thiamine salvage pathway, HMP/HET => TMP (M00899)

[Related pathways]
* Glycolysis / Gluconeogenesis; Purine metabolism; Glycine, serine and threonine metabolism; Cysteine and methionine metabolism; Phenylalanine, tyrosine and tryptophan biosynthesis; Vitamin B6 metabolism

[References]
* Kawasaki Y et al. Biosynthesis of hydroxymethylpyrimidine pyrophosphate in Saccharomyces cerevisiae. Curr Genet 47:156-62 (2005) doi:10.1007/s00294-004-0557-x
* Park JH et al. Biosynthesis of the thiazole moiety of thiamin pyrophosphate (vitamin B1). Biochemistry 42:12430-8 (2003) doi:10.1021/bi034902z
* Begley TP et al. Thiamin biosynthesis: still yielding fascinating biological chemistry. Biochem Soc Trans 40:555-60 (2012) doi:10.1042/BST20120084
* Wightman R and Meacock PA. The THI5 gene family of Saccharomyces cerevisiae: distribution of homologues among the hemiascomycetes and functional redundancy in the aerobic biosynthesis of thiamin from pyridoxine. Microbiology 149:1447-60 (2003) doi:10.1099/mic.0.26194-0
* Chatterjee A et al. Saccharomyces cerevisiae THI4p is a suicide thiamine thiazole synthase. Nature 478:542-6 (2011) doi:10.1038/nature10503
* Jurgenson CT et al. The structural and biochemical foundations of thiamin biosynthesis. Annu Rev Biochem 78:569-603 (2009) doi:10.1146/annurev.biochem.78.072407.102340
